pyrimidine conversions in Porphyromonas gingivalis W83
Subsystem of Porphyromonas gingivalis W83 SEED model (ModelSEED/ProjectNotebooks), a genome-scale metabolic model of Porphyromonas gingivalis W83. It holds 22 reactions and 12 genes.

1. ATP:CMP phosphotransferase (rxn00364), EC 2.7.4.14
   ATP + CMP ⇌ ADP + CDP  (cytosol)
   Genes: peg.529

2. 2'-Deoxycytidine 5'-monophosphate phosphohydrolase (rxn01218), EC 3.1.3.5
   H2O + dCMP → Phosphate + H+ + Deoxycytidine  (cytosol)
   Genes: peg.151

3. Deoxycytidine aminohydrolase (rxn01800), EC 3.5.4.5
   H2O + H+ + Deoxycytidine → NH3 + Deoxyuridine  (cytosol)
   Genes: peg.26

4. ATP:deoxyuridine 5'-phosphotransferase (rxn01518), EC 2.7.1.21
   ATP + Deoxyuridine ⇌ ADP + dUMP  (cytosol)
   Genes: peg.802

5. 5,10-Methylenetetrahydrofolate:dUMP C-methyltransferase (rxn01520), EC 2.1.1.45
   5-10-Methylenetetrahydrofolate + dUMP → dTMP + Dihydrofolate  (cytosol)
   Genes: peg.1763

6. ATP:thymidine 5'-phosphotransferase (rxn01143), EC 2.7.1.21
   ATP + Thymidine ⇌ ADP + dTMP  (cytosol)
   Genes: peg.802

7. Thymidylate 5'-phosphohydrolase (rxn01145), EC 3.1.3.5
   H2O + dTMP → Phosphate + H+ + Thymidine  (cytosol)
   Genes: peg.151

8. deoxyuridine:orthophosphate 2-deoxy-D-ribosyltransferase (rxn01799), EC 2.4.2.1
   Phosphate + H+ + Deoxyuridine ⇌ Uracil + deoxyribose-1-phosphate  (cytosol)
   Genes: (peg.1177) or (peg.489)

9. UMP:pyrophosphate phosphoribosyltransferase (rxn00711), EC 2.4.2.9
   Uracil + PRPP → PPi + UMP  (cytosol)
   Genes: peg.661

10. Uridine 5'-monophosphate phosphohydrolase (rxn00708), EC 3.1.3.5
   H2O + UMP → Phosphate + H+ + Uridine  (cytosol)
   Genes: peg.151

11. ATP:uridine 5'-phosphotransferase (rxn00709), EC 2.7.1.48
   ATP + Uridine ⇌ ADP + UMP  (cytosol)
   Genes: (peg.1490) or (peg.1524)

12. ITP:uridine 5'-phosphotransferase (rxn00715), EC 2.7.1.48
   ITP + Uridine ⇌ IDP + UMP  (cytosol)
   Genes: (peg.1490) or (peg.1524)

13. GTP:uridine 5'-phosphotransferase (rxn00713), EC 2.7.1.48
   GTP + Uridine ⇌ GDP + UMP  (cytosol)
   Genes: (peg.1490) or (peg.1524)

14. TRDR (rxn05289), EC 1.8.1.9
   NADPH + H+ + trdox ⇌ NADP + trdrd  (cytosol)
   Genes: peg.983

15. ATP:CMP phosphotransferase (rxn01219), EC 2.7.4.14
   ATP + dCMP ⇌ ADP + dCDP  (cytosol)
   Genes: peg.529

16. UTP:ammonia ligase(ADP-forming) (rxn00410), EC 6.3.4.2
   ATP + NH3 + UTP ⇌ ADP + Phosphate + CTP + 2 H+  (cytosol)
   Genes: peg.461

17. UTP:ammonia ligase(ADP-forming) (rxn00412), EC 6.3.4.2
   H2O + ATP + L-Glutamine + UTP → ADP + Phosphate + L-Glutamate + CTP + 2 H+  (cytosol)
   Genes: peg.461

18. Cytidine-5'-monophosphate phosphohydrolase (rxn00363), EC 3.1.3.5
   H2O + CMP → Phosphate + H+ + Cytidine  (cytosol)
   Genes: peg.151

19. GTP:cytidine 5'-phosphotransferase (rxn00369), EC 2.7.1.48
   GTP + Cytidine ⇌ GDP + CMP  (cytosol)
   Genes: (peg.1490) or (peg.1524)

20. Cytidine aminohydrolase (rxn01368), EC 3.5.4.5
   H2O + H+ + Cytidine → NH3 + Uridine  (cytosol)
   Genes: peg.26

21. UTP:cytidine 5'-phosphotransferase (rxn00368), EC 2.7.1.48
   UTP + Cytidine ⇌ UDP + CMP  (cytosol)
   Genes: (peg.1490) or (peg.1524)

22. ATP:cytidine 5'-phosphotransferase (rxn00365), EC 2.7.1.48
   ATP + Cytidine ⇌ ADP + CMP  (cytosol)
   Genes: (peg.1490) or (peg.1524)

Genes: peg.151, peg.529, peg.1490, peg.1524, peg.1763, peg.802, peg.26, peg.983, peg.461, peg.661, peg.1177, peg.489